A KEGG organism pathway
Organism: Rhodococcus sp. 21391 (Prokaryotes > Bacteria > Actinomycetota > Rhodococcus)
Genes are placed on KEGG's reference pathway by orthology. The organism may not use every step.
Only part of this genome's gene assignments is listed here.

Reactions:
D-Arginine => D-Ornithine. D-Arginine + H2O <=> D-Ornithine + Urea (R02458, EC 3.5.3.10). Catalysed by guanidinobutyrase / D-arginase: speB (GO592_31815).
D-Glutamine => D-Glutamate. D-Glutamine + H2O <=> D-Glutamate + Ammonia (R01579, EC 3.5.1.2). Catalysed by glutaminase: glsA (GO592_15610); phosphoribosylformylglycinamidine synthase subunit PurQ / glutaminase: purQ (GO592_25445).
meso-2,6-Diaminoheptanedioate => L-Lysine. meso-2,6-Diaminoheptanedioate <=> L-Lysine + CO2 (R00451, EC 4.1.1.20). Catalysed by diaminopimelate decarboxylase: lysA (GO592_06855).

The pathway described above: D-Amino acid metabolism - Rhodococcus sp. 21391
KEGG pathway rhzq00470
Class: Metabolism > Metabolism of other amino acids
